A KEGG organism pathway
Organism: Canis lupus familiaris (dog) (Eukaryotes > Animals > Mammals > Carnivora) (part 5 of 14)
The steps and any description are KEGG's general ones. This genome's genes are matched to them by orthology.

[Reaction sequence 56]
4. N-Acetylserotonin <=> Melatonin. S-Adenosyl-L-methionine + N-Acetylserotonin <=> S-Adenosyl-L-homocysteine + Melatonin (R03130, EC 2.1.1.4). Catalysed by acetylserotonin O-methyltransferase: ASMT (100683688).

[Reaction sequence 57 (genes listed for only part of it)]
1. L-Histidine <=> Urocanate. L-Histidine <=> Urocanate + Ammonia (R01168, EC 4.3.1.3). Catalysed by histidine ammonia-lyase: HAL (475433).
2. Urocanate <=> 4-Imidazolone-5-propanoate. 4-Imidazolone-5-propanoate <=> Urocanate + H2O (R02914, EC 4.2.1.49). Catalysed by urocanate hydratase: UROC1 (476507).
3. 4-Imidazolone-5-propanoate <=> N-Formimino-L-glutamate. 4-Imidazolone-5-propanoate + H2O <=> N-Formimino-L-glutamate (R02288, EC 3.5.2.7). Catalysed by imidazolonepropionase: AMDHD1 (475432).
4. N-Formimino-L-glutamate <=> N-Formyl-L-glutamate. Reaction R02286. No gene is listed for this step.
5. N-Formyl-L-glutamate <=> L-Glutamate. Reaction R00525. No gene is listed for this step.
* Alternative to steps 4-5: N-Formimino-L-glutamate <=> L-Glutamate. 5-Formiminotetrahydrofolate + L-Glutamate <=> Tetrahydrofolate + N-Formimino-L-glutamate (R02287, EC 2.1.2.5). Catalysed by glutamate formiminotransferase / formiminotetrahydrofolate cyclodeaminase: FTCD (607685).

[Reaction sequence 58]
1. Glycine + Lipoylprotein <=> [Protein]-S8-aminomethyldihydrolipoyllysine + CO2 (R03425, EC 1.4.4.2). Catalysed by glycine cleavage system P protein (glycine dehydrogenase): GLDC (481534).
2. [Protein]-S8-aminomethyldihydrolipoyllysine + Tetrahydrofolate <=> Dihydrolipoylprotein + 5,10-Methylenetetrahydrofolate + Ammonia (R04125, EC 2.1.2.10). Catalysed by glycine cleavage system T protein (aminomethyltransferase): AMT (484770), 485342.
3. Dihydrolipoylprotein <=> Lipoylprotein. Dihydrolipoylprotein + NAD+ <=> Lipoylprotein + NADH + H+ (R03815, EC 1.8.1.4). Catalysed by dihydrolipoyl dehydrogenase: DLD.
4. From the substrate of step 2: Glycine + Tetrahydrofolate <=> Ammonia + 5,10-Methylenetetrahydrofolate. Glycine + Tetrahydrofolate + NAD+ <=> 5,10-Methylenetetrahydrofolate + Ammonia + CO2 + NADH + H+ (R01221, EC 1.4.1.27). Catalysed by glycine cleavage system P protein (glycine dehydrogenase): GLDC; dihydrolipoyl dehydrogenase: DLD; glycine cleavage system T protein (aminomethyltransferase): AMT, 485342; glycine cleavage system H protein: GCSH (479633).

[Reaction sequence 59]
1. D-Galactose <=> alpha-D-Galactose (R10619, EC 5.1.3.3). Catalysed by aldose 1-epimerase: GALM (483039).
2. alpha-D-Galactose <=> alpha-D-Galactose 1-phosphate. ATP + alpha-D-Galactose <=> ADP + alpha-D-Galactose 1-phosphate (R01092, EC 2.7.1.6). Catalysed by galactokinase: GALK1 (403694).
3. alpha-D-Galactose 1-phosphate + UDP-glucose <=> UDP-alpha-D-galactose + D-Glucose 1-phosphate. UDP-glucose + alpha-D-Galactose 1-phosphate <=> D-Glucose 1-phosphate + UDP-alpha-D-galactose (R00955, EC 2.7.7.12). Catalysed by UDPglucose--hexose-1-phosphate uridylyltransferase: GALT (474751).
4. UDP-alpha-D-galactose <=> UDP-glucose. UDP-glucose <=> UDP-alpha-D-galactose (R00291, EC 5.1.3.2). Catalysed by UDP-glucose 4-epimerase: GALE (100855555).

[Reaction sequence 60]
1. N-Acylsphingosine <=> Galactosylceramide. UDP-alpha-D-galactose + N-Acylsphingosine <=> UDP + Galactosylceramide (R01500, EC 2.4.1.47). Catalysed by ceramide galactosyltransferase: UGT8 (487910).
2. Galactosylceramide <=> Sulfatide. 3'-Phosphoadenylyl sulfate + Galactosylceramide <=> Adenosine 3',5'-bisphosphate + Sulfatide (R04017, EC 2.8.2.11). Catalysed by galactosylceramide sulfotransferase: GAL3ST1 (611960).
3. New starting compound: 1-Alkyl-2-acylglycerol <=> Galactosyl-1-alkyl-2-acylglycerol. 1-Alkyl-2-acylglycerol + UDP-alpha-D-galactose <=> Galactosyl-1-alkyl-2-acylglycerol + UDP (R10804, EC 2.4.1.47). Catalysed by ceramide galactosyltransferase: UGT8.
4. Galactosyl-1-alkyl-2-acylglycerol <=> Seminolipid. 3'-Phosphoadenylyl sulfate + Galactosyl-1-alkyl-2-acylglycerol <=> Adenosine 3',5'-bisphosphate + Seminolipid (R10805, EC 2.8.2.11). Catalysed by galactosylceramide sulfotransferase: GAL3ST1.

[Reaction sequence 61 (genes listed for only part of it)]
1. Dermatan sulfate <=> (GalNAc)2 (GlcA)1 (LIdoA)1 (S)3. Reaction R07820. No gene is listed for this step.
2. (GalNAc)2 (GlcA)1 (LIdoA)1 (S)3 <=> (GalNAc)2 (GlcA)1 (LIdoA)1 (S)2. G13041 + H2O <=> G13042 + Sulfate (R07821, EC 3.1.6.13). Catalysed by iduronate 2-sulfatase: IDS.
3. (GalNAc)2 (GlcA)1 (LIdoA)1 (S)2 <=> (GalNAc)2 (GlcA)1 (S)2. G13042 + H2O <=> G12336 + L-Iduronic acid (R07822, EC 3.2.1.76). Catalysed by L-iduronidase: IDUA.
4. (GalNAc)2 (GlcA)1 (S)2 <=> (GalNAc)2 (GlcA)1 (S)1. G12336 + H2O <=> G13043 + Sulfate (R07823, EC 3.1.6.12). Catalysed by arylsulfatase B: ARSB (610364).
5. (GalNAc)2 (GlcA)1 (S)1 <=> DWA-2. G13043 + H2O <=> DWA-2 + N-Acetylgalactosamine (R07824, EC 3.2.1.35). Catalysed by hyaluronoglucosaminidase: SPAM1 (475211), HYAL4 (475212), HYAL2 (484760), HYAL1 (608602), HYAL3 (608620), HYAL6 (609321).

[Reaction sequence 62]
1. Acetyl-CoA <=> Malonyl-CoA. ATP + Acetyl-CoA + HCO3- <=> ADP + Orthophosphate + Malonyl-CoA (R00742, EC 6.4.1.2). Catalysed by acetyl-CoA carboxylase / biotin carboxylase 2: ACACB (100685468); acetyl-CoA carboxylase / biotin carboxylase 1: ACACA (491130).
2. Malonyl-CoA <=> Malonyl-[acyl-carrier protein]. Malonyl-CoA + Acyl-carrier protein <=> CoA + Malonyl-[acyl-carrier protein] (R01626, EC 2.3.1.39, 2.3.1.85). Catalysed by [acyl-carrier-protein] S-malonyltransferase: MCAT (609532); fatty acid synthase, animal type: FASN.
3. From the substrate of step 1: Acetyl-CoA <=> Acetyl-[acyl-carrier protein]. Acetyl-CoA + Acyl-carrier protein <=> CoA + Acetyl-[acyl-carrier protein] (R01624, EC 2.3.1.85). Catalysed by fatty acid synthase, animal type: FASN.
4. Acetyl-[acyl-carrier protein] + Malonyl-[acyl-carrier protein] <=> Acetoacetyl-[acp]. Reaction R04355 (FASN, OXSM), as in step 1 of reaction sequence 1.

[Reaction sequence 63]
1. sn-Glycerol 3-phosphate <=> 1-Acyl-sn-glycerol 3-phosphate. sn-Glycerol 3-phosphate + Acyl-CoA <=> 1-Acyl-sn-glycerol 3-phosphate + CoA (R00851, EC 2.3.1.15). Catalysed by glycerol-3-phosphate O-acyltransferase 1/2: GPAT2 (100856013), GPAM (486890); glycerol-3-phosphate O-acyltransferase 3/4: GPAT3 (478460).
2. 1-Acyl-sn-glycerol 3-phosphate <=> Phosphatidate. Phosphatidate + CoA <=> 1-Acyl-sn-glycerol 3-phosphate + Acyl-CoA (R02241, EC 2.3.1.51). Catalysed by lysophosphatidate acyltransferase: AGPAT1 (474857), AGPAT2 (491249); lysocardiolipin and lysophospholipid acyltransferase: LCLAT1 (483023); lysophospholipid acyltransferase 1/2: MBOAT2 (475658), MBOAT1 (488238); lysophosphatidic acid acyltransferase / lysophosphatidylinositol acyltransferase: AGPAT3 (100687022), AGPAT4 (612306); lysophosphatidiate acyltransferase: AGPAT5 (100684122).
3. Phosphatidate <=> 1,2-Diacyl-sn-glycerol. Phosphatidate + H2O <=> 1,2-Diacyl-sn-glycerol + Orthophosphate (R02239, EC 3.1.3.4). Catalysed by phospholipid phosphatase: PLPP2 (100856443), PLPP3 (479557), PLPP1 (607962); phosphatidate phosphatase LPIN: LPIN1 (475670), LPIN3 (485876), LPIN2 (607640).
4. 1,2-Diacyl-sn-glycerol <=> Triacylglycerol. Triacylglycerol + CoA <=> 1,2-Diacyl-sn-glycerol + Acyl-CoA (R02251, EC 2.3.1.20). Catalysed by diacylglycerol O-acyltransferase 1: DGAT1 (482093); diacylglycerol O-acyltransferase 2: DGAT2 (485185); 2-acylglycerol O-acyltransferase 3: MOGAT3 (608245).

[Reaction sequence 64]
1. D-Fructose 6-phosphate <=> D-Glucosamine 6-phosphate. L-Glutamine + D-Fructose 6-phosphate <=> L-Glutamate + D-Glucosamine 6-phosphate (R00768, EC 2.6.1.16). Catalysed by glutamine---fructose-6-phosphate transaminase (isomerizing): GFPT1 (474624), GFPT2 (474653).
2. D-Glucosamine 6-phosphate <=> N-Acetyl-D-glucosamine 6-phosphate. Acetyl-CoA + D-Glucosamine 6-phosphate <=> CoA + N-Acetyl-D-glucosamine 6-phosphate (R02058, EC 2.3.1.4). Catalysed by glucosamine-phosphate N-acetyltransferase: GNPNAT1 (480325).
3. N-Acetyl-D-glucosamine 6-phosphate <=> N-Acetyl-alpha-D-glucosamine 1-phosphate (R08193, EC 5.4.2.3). Catalysed by phosphoacetylglucosamine mutase: PGM3 (474981).
4. N-Acetyl-alpha-D-glucosamine 1-phosphate <=> UDP-N-acetyl-alpha-D-glucosamine. UTP + N-Acetyl-alpha-D-glucosamine 1-phosphate <=> Diphosphate + UDP-N-acetyl-alpha-D-glucosamine (R00416, EC 2.7.7.23). Catalysed by UDP-N-acetylglucosamine/UDP-N-acetylgalactosamine diphosphorylase: UAP1 (488664), 606974, 607011.

[Reaction sequence 65]
1. L-Ornithine <=> L-Glutamate 5-semialdehyde. L-Ornithine + 2-Oxoglutarate <=> L-Glutamate 5-semialdehyde + L-Glutamate (R00667, EC 2.6.1.13). Catalysed by ornithine--oxo-acid transaminase: OAT (477858).
2. L-Glutamate 5-semialdehyde <=> (S)-1-Pyrroline-5-carboxylate. L-Glutamate 5-semialdehyde <=> (S)-1-Pyrroline-5-carboxylate + H2O (R03314). Non-enzymatic.
3. (S)-1-Pyrroline-5-carboxylate <=> L-Proline. L-Proline + NAD+ <=> (S)-1-Pyrroline-5-carboxylate + NADH + H+ (R01248, EC 1.5.1.2). Catalysed by pyrroline-5-carboxylate reductase: PYCR2 (480112), PYCR3 (482079), PYCR1 (483372). Alternatively: L-Proline + NADP+ <=> (S)-1-Pyrroline-5-carboxylate + NADPH + H+ (R01251, EC 1.5.1.2). Catalysed by pyrroline-5-carboxylate reductase: PYCR2, PYCR3, PYCR1.
4. L-Proline <=> (S)-1-Pyrroline-5-carboxylate. L-Proline + Quinone <=> (S)-1-Pyrroline-5-carboxylate + Hydroquinone (R01253, EC 1.5.5.2). Catalysed by proline dehydrogenase: 477562.

[Reaction sequence 66]
1. C22970 <=> C22971. C22970 + H2O <=> C22971 + Hexadecanoic acid (R13398, EC 3.-.-.-). Catalysed by GPI inositol-deacylase: PGAP1 (612828).
2. C22971 <=> C22963. C22971 + H2O <=> C22963 + Ethanolamine phosphate (R13399, EC 3.1.-.-). Catalysed by ethanolamine phosphate phosphodiesterase: MPPE1 (490556).
3. C22963 <=> C22964. C22963 + H2O <=> C22964 + Unsaturated fatty acid (R13394, EC 3.1.1.-). Catalysed by post-GPI attachment to proteins factor 3: PGAP3 (491022).
4. C22964 <=> C22965. C22964 + Stearoyl-CoA <=> C22965 + CoA (R13396, EC 2.3.1.-). Catalysed by post-GPI attachment to proteins factor 2: PGAP2 (485216).

[Reaction sequence 67]
1. 3-Phospho-D-glycerate <=> 3-Phosphonooxypyruvate. 3-Phospho-D-glycerate + NAD+ <=> 3-Phosphonooxypyruvate + NADH + H+ (R01513, EC 1.1.1.95). Catalysed by D-3-phosphoglycerate dehydrogenase / 2-oxoglutarate reductase: PHGDH (607890).
2. 3-Phosphonooxypyruvate <=> O-Phospho-L-serine. O-Phospho-L-serine + 2-Oxoglutarate <=> 3-Phosphonooxypyruvate + L-Glutamate (R04173, EC 2.6.1.52). Catalysed by phosphoserine aminotransferase: PSAT1 (476318).
3. O-Phospho-L-serine <=> L-Serine. O-Phospho-L-serine + H2O <=> L-Serine + Orthophosphate (R00582, EC 3.1.3.3). Catalysed by phosphoserine phosphatase: PSPH (489783).

[Reaction sequence 68]
1. L-Glutamate <=> 4-Aminobutanoate. L-Glutamate <=> 4-Aminobutanoate + CO2 (R00261, EC 4.1.1.15). Catalysed by glutamate decarboxylase: GAD1 (478794), 483960, GAD2 (487107).
2. 4-Aminobutanoate <=> Succinate semialdehyde. 4-Aminobutanoate + 2-Oxoglutarate <=> Succinate semialdehyde + L-Glutamate (R01648, EC 2.6.1.19). Catalysed by 4-aminobutyrate aminotransferase / (S)-3-amino-2-methylpropionate transaminase: ABAT (479856).
3. Succinate semialdehyde <=> Succinate. Succinate semialdehyde + NAD+ + H2O <=> Succinate + NADH + H+ (R00713, EC 1.2.1.24). Catalysed by succinate-semialdehyde dehydrogenase: ALDH5A1 (488246).

[Reaction sequence 69]
1. Dimethylallyl diphosphate + Isopentenyl diphosphate <=> Geranyl diphosphate. Dimethylallyl diphosphate + Isopentenyl diphosphate <=> Diphosphate + Geranyl diphosphate (R01658, EC 2.5.1.1). Catalysed by farnesyl diphosphate synthase: FDPS (480129); geranylgeranyl diphosphate synthase, type III: GGPS1 (479198).
2. Geranyl diphosphate + Isopentenyl diphosphate <=> trans,trans-Farnesyl diphosphate. Geranyl diphosphate + Isopentenyl diphosphate <=> Diphosphate + trans,trans-Farnesyl diphosphate (R02003, EC 2.5.1.10). Catalysed by farnesyl diphosphate synthase: FDPS; geranylgeranyl diphosphate synthase, type III: GGPS1.
3. trans,trans-Farnesyl diphosphate + Isopentenyl diphosphate <=> Geranylgeranyl diphosphate. trans,trans-Farnesyl diphosphate + Isopentenyl diphosphate <=> Diphosphate + Geranylgeranyl diphosphate (R02061, EC 2.5.1.29). Catalysed by geranylgeranyl diphosphate synthase, type III: GGPS1.

[Reaction sequence 70]
1. 1D-myo-Inositol 1,3,4-trisphosphate <=> 1D-myo-Inositol 1,3,4,6-tetrakisphosphate. ATP + 1D-myo-Inositol 1,3,4-trisphosphate <=> ADP + 1D-myo-Inositol 1,3,4,6-tetrakisphosphate (R03429, EC 2.7.1.159). Catalysed by inositol-1,3,4-trisphosphate 5/6-kinase / inositol-tetrakisphosphate 1-kinase: ITPK1 (490591).
2. 1D-myo-Inositol 1,3,4,6-tetrakisphosphate <=> 1D-myo-Inositol 1,3,4,5,6-pentakisphosphate. ATP + 1D-myo-Inositol 1,3,4,6-tetrakisphosphate <=> ADP + 1D-myo-Inositol 1,3,4,5,6-pentakisphosphate (R03478, EC 2.7.1.140). Catalysed by inositol-polyphosphate multikinase: IPMK (119871453).
3. 1D-myo-Inositol 1,3,4,5,6-pentakisphosphate <=> Phytic acid. Phytic acid + ADP <=> 1D-myo-Inositol 1,3,4,5,6-pentakisphosphate + ATP (R05202, EC 2.7.1.158). Catalysed by inositol-pentakisphosphate 2-kinase: IPPK (484215).

[Reaction sequence 71]
1. (Gal)2 (GlcA)1 (Xyl)1 (Ser)1 <=> (Gal)2 (GalNAc)1 (GlcA)1 (Xyl)1 (Ser)1. UDP-N-acetyl-D-galactosamine + G00157 <=> UDP + G00158 (R05929, EC 2.4.1.174). Catalysed by chondroitin sulfate N-acetylgalactosaminyltransferase 1/2: CSGALNACT1 (482831), CSGALNACT2 (486786).
2. (Gal)2 (GalNAc)1 (GlcA)1 (Xyl)1 (Ser)1 <=> (Gal)2 (GalNAc)1 (GlcA)2 (Xyl)1 (Ser)1. UDP-D-glucuronate + G00158 <=> UDP + G00159 (R05931, EC 2.4.1.226). Catalysed by chondroitin polymerizing factor: CHPF (488539); chondroitin sulfate synthase: CHSY3 (481492), CHSY1 (488704).
3. (Gal)2 (GalNAc)1 (GlcA)2 (Xyl)1 (Ser)1 <=> (Gal)2 (GalNAc)2 (GlcA)2 (Xyl)1 (Ser)1. UDP-N-acetyl-D-galactosamine + G00159 <=> UDP + G00160 (R05932, EC 2.4.1.175). Catalysed by chondroitin polymerizing factor: CHPF; chondroitin sulfate synthase: CHSY3, CHSY1.

[Reaction sequence 72]
1. (Gal)2 (GlcA)1 (Xyl)1 (Ser)1 <=> (Gal)2 (GlcA)1 (GlcNAc)1 (Xyl)1 (Ser)1. UDP-N-acetyl-D-glucosamine + G00157 <=> UDP + G00162 (R05930, EC 2.4.1.223). Catalysed by alpha-1,4-N-acetylglucosaminyltransferase EXTL2: EXTL2 (479925); alpha-1,4-N-acetylglucosaminyltransferase EXTL3: EXTL3 (486091).
2. (Gal)2 (GlcA)1 (GlcNAc)1 (Xyl)1 (Ser)1 <=> (Gal)2 (GlcA)2 (GlcNAc)1 (Xyl)1 (Ser)1. UDP-D-glucuronate + G00162 <=> UDP + G00163 (R05935, EC 2.4.1.225). Catalysed by glucuronyl/N-acetylglucosaminyl transferase EXT1: EXT1 (482024); glucuronyl/N-acetylglucosaminyl transferase EXT2: EXT2 (475989).
3. (Gal)2 (GlcA)2 (GlcNAc)1 (Xyl)1 (Ser)1 <=> (Gal)2 (GlcA)2 (GlcNAc)2 (Xyl)1 (Ser)1. UDP-N-acetyl-D-glucosamine + G00163 <=> UDP + G00164 (R05936, EC 2.4.1.224). Catalysed by alpha-1,4-N-acetylglucosaminyltransferase EXTL1: EXTL1 (487363); alpha-1,4-N-acetylglucosaminyltransferase EXTL3: EXTL3.

[Reaction sequence 73]
1. Cholic acid <=> Choloyl-CoA. ATP + Cholic acid + CoA <=> AMP + Diphosphate + Choloyl-CoA (R02794, EC 6.2.1.7). Catalysed by solute carrier family 27 (fatty acid transporter), member 5: SLC27A5 (608675).
2. Choloyl-CoA <=> Taurocholate. Choloyl-CoA + Taurine <=> CoA + Taurocholate (R03720, EC 2.3.1.65). Catalysed by bile acid-CoA:amino acid N-acyltransferase: ACNAT (481634), BAAT (481635).
3. From the product of step 1: Choloyl-CoA <=> Glycocholate. Choloyl-CoA + Glycine <=> CoA + Glycocholate (R03718, EC 2.3.1.65). Catalysed by bile acid-CoA:amino acid N-acyltransferase: ACNAT, BAAT.

[Reaction sequence 74]
1. L-Glutamate <=> L-Glutamyl 5-phosphate. ATP + L-Glutamate <=> ADP + L-Glutamyl 5-phosphate (R00239, EC 2.7.2.11). Catalysed by delta-1-pyrroline-5-carboxylate synthetase: ALDH18A1 (477781).
2. L-Glutamyl 5-phosphate <=> L-Glutamate 5-semialdehyde. L-Glutamate 5-semialdehyde + Orthophosphate + NADP+ <=> L-Glutamyl 5-phosphate + NADPH + H+ (R03313, EC 1.2.1.41). Catalysed by delta-1-pyrroline-5-carboxylate synthetase: ALDH18A1.
3. L-Glutamate 5-semialdehyde <=> (S)-1-Pyrroline-5-carboxylate. L-Glutamate 5-semialdehyde <=> (S)-1-Pyrroline-5-carboxylate + H2O (R03314). Non-enzymatic.
4. (S)-1-Pyrroline-5-carboxylate <=> L-Proline. Reaction R01251 (PYCR2, PYCR3, PYCR1), as in step 3 of reaction sequence 65.

[Reaction sequence 75]
1. Triacylglycerol <=> 1,2-Diacyl-sn-glycerol. Triacylglycerol + H2O <=> 1,2-Diacyl-sn-glycerol + Fatty acid (R02250, EC 3.1.1.3). Catalysed by bile salt-stimulated lipase: CEL (491280); patatin-like phospholipase domain-containing protein 3: PNPLA3 (609368); pancreatic triacylglycerol lipase: PNLIP (477830); pancreatic lipase-related protein 1: PNLIPRP1 (404010); pancreatic lipase-related protein 2: PNLIPRP2 (486903); pancreatic lipase-related protein 3: PNLIPRP3 (610501); gastric triacylglycerol lipase: LIPF (403867); patatin-like phospholipase domain-containing protein 2: PNPLA2 (611403); hepatic triacylglycerol lipase: LIPC (478320); endothelial lipase: LIPG (609249).
2. 1,2-Diacyl-sn-glycerol <=> 1-Acylglycerol. 1,2-Diacyl-sn-glycerol + H2O <=> 1-Acylglycerol + Fatty acid (R02687, EC 3.1.1.3). Catalysed by bile salt-stimulated lipase: CEL; patatin-like phospholipase domain-containing protein 3: PNPLA3; pancreatic triacylglycerol lipase: PNLIP; pancreatic lipase-related protein 1: PNLIPRP1; pancreatic lipase-related protein 2: PNLIPRP2; pancreatic lipase-related protein 3: PNLIPRP3; gastric triacylglycerol lipase: LIPF; patatin-like phospholipase domain-containing protein 2: PNPLA2; hepatic triacylglycerol lipase: LIPC; endothelial lipase: LIPG.
3. 1-Acylglycerol <=> Glycerol. 1-Acylglycerol + H2O <=> Glycerol + Fatty acid (R01351, EC 3.1.1.23). Catalysed by acylglycerol lipase: MGLL (476511); abhydrolase domain-containing protein 16A: ABHD16A (474845).

[Reaction sequence 76]
1. Propanoyl-CoA <=> (S)-Methylmalonyl-CoA. ATP + Propanoyl-CoA + HCO3- <=> ADP + Orthophosphate + (S)-Methylmalonyl-CoA (R01859, EC 6.4.1.3). Catalysed by propionyl-CoA carboxylase alpha subunit: PCCA (476975); propionyl-CoA carboxylase beta subunit: PCCB (477076).
2. (S)-Methylmalonyl-CoA <=> (R)-Methylmalonyl-CoA. (R)-Methylmalonyl-CoA <=> (S)-Methylmalonyl-CoA (R02765, EC 5.1.99.1). Catalysed by methylmalonyl-CoA/ethylmalonyl-CoA epimerase: MCEE (479018).
3. (R)-Methylmalonyl-CoA <=> Succinyl-CoA (R00833, EC 5.4.99.2). Catalysed by methylmalonyl-CoA mutase: MMUT (474930).

[Reaction sequence 77]
1. Choline <=> Betaine aldehyde. Choline + Acceptor <=> Betaine aldehyde + Reduced acceptor (R01025, EC 1.1.99.1). Catalysed by choline dehydrogenase: CHDH (484723).
2. Betaine aldehyde <=> Betaine. Betaine aldehyde + NAD+ + H2O <=> Betaine + NADH + 2 H+ (R02565, EC 1.2.1.8). Catalysed by aldehyde dehydrogenase family 7 member A1: ALDH7A1. Alternatively: Betaine aldehyde + NADP+ + H2O <=> Betaine + NADPH + 2 H+ (R02566, EC 1.2.1.8). Catalysed by aldehyde dehydrogenase family 7 member A1: ALDH7A1.

[Reaction sequence 78]
1. Lactosylceramide <=> GM3. CMP-N-acetylneuraminate + Lactosylceramide <=> CMP + GM3 (R05937, EC 2.4.3.9). Catalysed by lactosylceramide alpha-2,3-sialyltransferase (sialyltransferase 9): ST3GAL5 (612022).
2. GM3 <=> GD3. CMP-N-acetylneuraminate + GM3 <=> CMP + GD3 (R05940, EC 2.4.3.8). Catalysed by alpha-N-acetylneuraminate alpha-2,8-sialyltransferase (sialyltransferase 8A): ST8SIA1 (477672).
3. GD3 <=> GT3. CMP-N-acetylneuraminate + GD3 <=> CMP + GT3 (R05947, EC 2.4.3.8). Catalysed by alpha-N-acetyl-neuraminate alpha-2,8-sialyltransferase (sialyltransferase 8E): ST8SIA5 (100036755); alpha-N-acetylneuraminate alpha-2,8-sialyltransferase (sialyltransferase 8A): ST8SIA1.

[Reaction sequence 79]
1. Choline <=> Choline phosphate. ATP + Choline <=> ADP + Choline phosphate (R01021, EC 2.7.1.32). Catalysed by choline/ethanolamine kinase: CHKA (476002), CHKB (606800).
2. Choline phosphate <=> CDP-choline. CTP + Choline phosphate <=> Diphosphate + CDP-choline (R01890, EC 2.7.7.15). Catalysed by choline-phosphate cytidylyltransferase: PCYT1A (478600).
3. CDP-choline <=> Phosphatidylcholine. CDP-choline + 1,2-Diacyl-sn-glycerol <=> CMP + Phosphatidylcholine (R01321, EC 2.7.8.2). Catalysed by diacylglycerol cholinephosphotransferase: CHPT1 (610214); choline/ethanolamine phosphotransferase: CEPT1 (612948).

[Reaction sequence 80]
1. Phosphatidylethanolamine <=> Phosphatidyl-N-methylethanolamine. S-Adenosyl-L-methionine + Phosphatidylethanolamine <=> S-Adenosyl-L-homocysteine + Phosphatidyl-N-methylethanolamine (R02056, EC 2.1.1.17). Catalysed by phosphatidylethanolamine/phosphatidyl-N-methylethanolamine N-methyltransferase: PEMT (479526).
2. Phosphatidyl-N-methylethanolamine <=> Phosphatidyl-N-dimethylethanolamine. S-Adenosyl-L-methionine + Phosphatidyl-N-methylethanolamine <=> S-Adenosyl-L-homocysteine + Phosphatidyl-N-dimethylethanolamine (R03424, EC 2.1.1.71). Catalysed by phosphatidylethanolamine/phosphatidyl-N-methylethanolamine N-methyltransferase: PEMT.
3. Phosphatidyl-N-dimethylethanolamine <=> Phosphatidylcholine. S-Adenosyl-L-methionine + Phosphatidyl-N-dimethylethanolamine <=> S-Adenosyl-L-homocysteine + Phosphatidylcholine (R01320, EC 2.1.1.71). Catalysed by phosphatidylethanolamine/phosphatidyl-N-methylethanolamine N-methyltransferase: PEMT.

[Reaction sequence 81]
1. Ethanolamine <=> Ethanolamine phosphate. ATP + Ethanolamine <=> ADP + Ethanolamine phosphate (R01468, EC 2.7.1.82). Catalysed by ethanolamine kinase: ETNK2 (478935), ETNK1 (486637); choline/ethanolamine kinase: CHKA, CHKB.
2. Ethanolamine phosphate <=> CDP-ethanolamine. CTP + Ethanolamine phosphate <=> Diphosphate + CDP-ethanolamine (R02038, EC 2.7.7.14). Catalysed by ethanolamine-phosphate cytidylyltransferase: PCYT2 (607608).
3. CDP-ethanolamine <=> Phosphatidylethanolamine. CDP-ethanolamine + 1,2-Diacyl-sn-glycerol <=> CMP + Phosphatidylethanolamine (R02057, EC 2.7.8.1). Catalysed by ethanolaminephosphotransferase: SELENOI (100302747); choline/ethanolamine phosphotransferase: CEPT1.

[Reaction sequence 82 (genes listed for only part of it)]
1. D-Glucose 1-phosphate <=> UDP-glucose. Reaction R00289 (UGP2), as in step 1 of reaction sequence 26.
2. UDP-glucose <=> Amylose. UDP-glucose + Amylose <=> UDP + Amylose (R00292, EC 2.4.1.11). Catalysed by glycogen synthase: GYS2 (403737), GYS1 (611993); glycogenin: GYG2 (491717), GYG1 (611614).
3. From the substrate of step 1: D-Glucose 1-phosphate <=> ADP-glucose. Reaction R00948. No gene is listed for this step.
4. ADP-glucose <=> Amylose. Reaction R02421. No gene is listed for this step.
5. Amylose <=> Starch (R02110, EC 2.4.1.18). Catalysed by 1,4-alpha-glucan branching enzyme: GBE1 (478380).

[Reaction sequence 83]
1. Octanoyl-[acp] <=> [Glycine cleavage system H]-N6-octanoyl-L-lysine. Octanoyl-[acp] + Glycine cleavage system H <=> [Glycine cleavage system H]-N6-octanoyl-L-lysine + Acyl-carrier protein (R12428, EC 2.3.1.181). Catalysed by lipoyl(octanoyl) transferase 2: LIPT2 (485196).
2. [Glycine cleavage system H]-N6-octanoyl-L-lysine <=> Dihydrolipoylprotein. [Glycine cleavage system H]-N6-octanoyl-L-lysine + [Fe-S] cluster scaffold protein carrying a [4Fe-4S]2+ cluster + 2 S-Adenosyl-L-methionine + 2 Reduced [2Fe-2S] ferredoxin + 8 H+ <=> Dihydrolipoylprotein + [Fe-S] cluster scaffold protein + 2 Hydrogen sulfide + 4 Fe2+ + 2 L-Methionine + 2 5'-Deoxyadenosine + 2 Oxidized [2Fe-2S] ferredoxin (R12424, EC 2.8.1.8). Catalysed by lipoyl synthase: LIAS (479108).
3. Dihydrolipoylprotein <=> Enzyme N6-(dihydrolipoyl)lysine. Dihydrolipoylprotein + Lipoyl-carrier protein E2 <=> Glycine cleavage system H + Enzyme N6-(dihydrolipoyl)lysine (R12432, EC 2.3.1.204). Catalysed by lipoyltransferase 1: LIPT1 (111089955).

[Reaction sequence 84]
1. Betaine <=> N,N-Dimethylglycine. Betaine + L-Homocysteine <=> N,N-Dimethylglycine + L-Methionine (R02821, EC 2.1.1.5). Catalysed by betaine-homocysteine S-methyltransferase: BHMT (479171).
2. N,N-Dimethylglycine <=> Sarcosine. N,N-Dimethylglycine + Tetrahydrofolate + Electron-transferring flavoprotein <=> Sarcosine + 5,10-Methylenetetrahydrofolate + Reduced electron-transferring flavoprotein (R01565, EC 1.5.8.4). Catalysed by dimethylglycine dehydrogenase: DMGDH (488935).
3. Sarcosine <=> Glycine. Sarcosine + Tetrahydrofolate + Electron-transferring flavoprotein <=> Glycine + 5,10-Methylenetetrahydrofolate + Reduced electron-transferring flavoprotein (R00611, EC 1.5.8.3). Catalysed by sarcosine dehydrogenase: SARDH (491277).

[Reaction sequence 85]
1. D-Mannose <=> D-Mannose 6-phosphate. ATP + D-Mannose <=> ADP + D-Mannose 6-phosphate (R01326, EC 2.7.1.1). Catalysed by hexokinase: HK2, HK1, HKDC1, HK3.
2. D-Mannose 6-phosphate <=> D-Mannose 1-phosphate (R01818, EC 5.4.2.8). Catalysed by phosphomannomutase: PMM1 (474486), PMM2 (490013).
3. D-Mannose 1-phosphate <=> GDP-mannose. GTP + D-Mannose 1-phosphate <=> Diphosphate + GDP-mannose (R00885, EC 2.7.7.13). Catalysed by mannose-1-phosphate guanylyltransferase: GMPPB (100856660), GMPPA (608751).

[Reaction sequence 86 (genes listed for only part of it)]
1. Putrescine <=> N-Acetylputrescine. Reaction R01156. No gene is listed for this step.
2. N-Acetylputrescine <=> N4-Acetylaminobutanal. N-Acetylputrescine + H2O + Oxygen <=> N4-Acetylaminobutanal + Ammonia + Hydrogen peroxide (R04025, EC 1.4.3.4). Catalysed by monoamine oxidase: MAOA (403450), MAOB (403451).
3. N4-Acetylaminobutanal <=> 4-Acetamidobutanoate. N4-Acetylaminobutanal + NAD+ + H2O <=> 4-Acetamidobutanoate + NADH + H+ (R05050, EC 1.2.1.3). Catalysed by aldehyde dehydrogenase (NAD+): ALDH3A2 (100688308), ALDH1B1 (481620), ALDH16A1 (610267), ALDH2 (610941); aldehyde dehydrogenase family 9 member A1: ALDH9A1 (478991); aldehyde dehydrogenase family 7 member A1: ALDH7A1.
4. 4-Acetamidobutanoate <=> 4-Aminobutanoate. Reaction R01987. No gene is listed for this step.

[Reaction sequence 87]
1. N-Acylsphingosine <=> Glucosylceramide. UDP-glucose + N-Acylsphingosine <=> UDP + Glucosylceramide (R01497, EC 2.4.1.80). Catalysed by ceramide glucosyltransferase: UGCG (481666).
2. Glucosylceramide <=> Lactosylceramide. Glucosylceramide + UDP-alpha-D-galactose <=> Lactosylceramide + UDP (R03354, EC 2.4.1.274). Catalysed by beta-1,4-galactosyltransferase 6: B4GALT6 (490499); beta-1,4-galactosyltransferase 5: B4GALT5 (485920).

[Reaction sequence 88]
1. L-Glutamate <=> gamma-L-Glutamyl-L-cysteine. ATP + L-Glutamate + L-Cysteine <=> ADP + Orthophosphate + gamma-L-Glutamyl-L-cysteine (R00894, EC 6.3.2.2). Catalysed by glutamate---cysteine ligase catalytic subunit: GCLC (609822); glutamate---cysteine ligase regulatory subunit: GCLM (612283).
2. gamma-L-Glutamyl-L-cysteine <=> Glutathione. ATP + gamma-L-Glutamyl-L-cysteine + Glycine <=> ADP + Orthophosphate + Glutathione (R00497, EC 6.3.2.3). Catalysed by glutathione synthase: GSS (442962).

[Reaction sequence 89]
1. 7-Dehydrocholesterol <=> Vitamin D3. 7-Dehydrocholesterol + hn <=> Vitamin D3 (R03311). Non-enzymatic.
2. Vitamin D3 <=> Calcidiol. Calcidiol + [Oxidized NADPH---hemoprotein reductase] + H2O <=> Vitamin D3 + [Reduced NADPH---hemoprotein reductase] + Oxygen (R03611, EC 1.14.14.24). Catalysed by vitamin D 25-hydroxylase: CYP2R1 (612993).
3. Calcidiol <=> Calcitriol. Calcidiol + 2 Reduced adrenal ferredoxin + 2 H+ + Oxygen <=> Calcitriol + Oxidized adrenal ferredoxin + H2O (R03610, EC 1.14.15.18). Catalysed by calcidiol 1-monooxygenase (25-hydroxyvitamin D3 1alpha-hydroxylase): CYP27B1 (481133).

[Reaction sequence 90]
1. Sphingosine <=> Sphingosine 1-phosphate. Sphingosine + ATP <=> Sphingosine 1-phosphate + ADP (R01926, EC 2.7.1.91). Catalysed by sphingosine kinase: SPHK1 (483329), SPHK2 (484401).
2. Sphingosine 1-phosphate <=> Ethanolamine phosphate. Sphingosine 1-phosphate <=> Ethanolamine phosphate + Hexadecenal (R06516, EC 4.1.2.27). Catalysed by sphinganine-1-phosphate aldolase: SGPL1 (489032).

[Reaction sequence 91]
1. Lactosylceramide <=> Globotriaosylceramide. UDP-D-galactose + Lactosylceramide <=> UDP + Globotriaosylceramide (R05960, EC 2.4.1.228). Catalysed by lactosylceramide 4-alpha-galactosyltransferase: A4GALT (481222).
2. Globotriaosylceramide <=> Globoside. UDP-N-acetyl-D-galactosamine + Globotriaosylceramide <=> UDP + Globoside (R05962, EC 2.4.1.79). Catalysed by galactosylgalactosylglucosylceramide beta-D-acetylgalactosaminyltransferase: B3GALNT1 (100683634).

[Reaction sequence 92]
1. Lactosylceramide <=> Lc3Cer. UDP-N-acetyl-D-glucosamine + Lactosylceramide <=> UDP + Lc3Cer (R05971, EC 2.4.1.206). Catalysed by beta-1,3-N-acetylglucosaminyltransferase 5: B3GNT5 (102154559).
2. Lc3Cer <=> Lc4Cer. UDP-D-galactose + Lc3Cer <=> UDP + Lc4Cer (R06006, EC 2.4.1.86). Catalysed by beta-1,3-galactosyltransferase 5: B3GALT5 (487766); beta-1,3-galactosyltransferase 1: B3GALT1 (488386); beta-1,3-galactosyltransferase 2: B3GALT2 (607356).

[Reaction sequence 93]
1. Starch <=> D-Glucose 1-phosphate. Starch + Orthophosphate <=> Amylose + D-Glucose 1-phosphate (R02111, EC 2.4.1.1). Catalysed by glycogen phosphorylase: PYGL (403738), PYGB (477003), PYGM (611078); glycogen debranching enzyme: AGL (479931).
2. D-Glucose 1-phosphate <=> D-Glucose 6-phosphate (R08639, EC 5.4.2.2). Catalysed by phosphoglucomutase: PGM1 (479545).

[Reaction sequence 94]
1. GDP-mannose <=> GDP-4-dehydro-6-deoxy-D-mannose. GDP-mannose <=> GDP-4-dehydro-6-deoxy-D-mannose + H2O (R00888, EC 4.2.1.47). Catalysed by GDPmannose 4,6-dehydratase: GMDS (488189).
2. GDP-4-dehydro-6-deoxy-D-mannose <=> GDP-L-fucose. GDP-L-fucose + NADP+ <=> GDP-4-dehydro-6-deoxy-D-mannose + NADPH + H+ (R05692, EC 1.1.1.271). Catalysed by GDP-L-fucose synthase: GFUS (475116).

[Reaction sequence 95]
1. L-Fucose <=> L-Fucose 1-phosphate. ATP + L-Fucose <=> ADP + L-Fucose 1-phosphate (R03161, EC 2.7.1.52). Catalysed by fucokinase: FCSK (489715).

Name of this pathway: Metabolic pathways - Canis lupus familiaris (dog)
KEGG pathway cfa01100
